Thiamine metabolism in Veillonella atypica
Subsystem of 39777.9 (emmamglass/Bacterial_Pathogens_GENRE_Database), a genome-scale metabolic model of Veillonella atypica. It holds 7 reactions and 8 genes.
The model file names no subsystems; reactions are grouped by the subsystem or pathway that their identifiers have in BiGG, VMH, KEGG or MetaCyc, so a group may be only a fragment of its pathway.
The model names genes by KEGG entries, such as vat:B7L28_08240. These are probably homologs, not this organism's own genes.

reaction | equation | compartment | EC | gene rule | PMID
1-Deoxy-D-Xylulose-5-Phosphate Synthase | Pyruvate + H+ + Glyceraldehyde3-phosphate => 1-deoxy-D-xylulose5-phosphate + CO2 | cytosol | 2.2.1.7 | vat:B7L28_08240 | -
Hydroxyethylthiazole Kinase | 4-Methyl-5--2-hydroxyethyl-thiazole + ATP <=> 4-Methyl-5--2-phosphoethyl-thiazole + ADP + H+ | cytosol | 2.7.1.50 | vat:B7L28_01725 | -
Hydroxymethylpyrimidine Kinase (Phosphorylating) | Toxopyrimidine + ATP <=> ADP + H+ + 4-Amino-5-phosphomethyl-2-methylpyrimidine | cytosol | 2.7.1.49 | vat:B7L28_01720 | -
Hydroxymethylpyrimidine Phosphokinase | 4-Amino-5-phosphomethyl-2-methylpyrimidine + ATP <=> 4-Amino-2-methyl-5-diphosphomethylpyrimidine + ADP | cytosol | 2.7.4.7 | vat:B7L28_01720 | -
Rxnqt-4191.D | Thiamine phosphate + H2O => Thiamin + Phosphate + H+ | cytosol | 3.1.3.-, 3.1.3.100, 3.1.3.2 | psuu:Psuf_007680 or llm:llmg_1854 or vat:B7L28_04140 | -
Thiamin Diphosphate Phosphohydrolase | H2O + TPP <=> Phosphate + H+ + Thiamine phosphate | cytosol | 3.6.1.15 | psuu:Psuf_007680 or vat:B7L28_04140 | -
ATP:thiamin-phosphate phosphotransferase | ATP + Thiamine phosphate => ADP + TPP | cytosol | 2.7.4.16 | vat:B7L28_05095 or bkw:BkAM31D_01490 | -

Genes: psuu:Psuf_007680, llm:llmg_1854, vat:B7L28_04140, vat:B7L28_08240, vat:B7L28_01725, vat:B7L28_05095, bkw:BkAM31D_01490, vat:B7L28_01720